SRR22360839_bin.5 (ParkinsonLab/Chicken_microbiome): guanosine deoxyribonucleotides de novo biosynthesis II
Organism: an organism or community that the file does not name
4 reactions and 1 gene.

- ATP + H+ + Formate → H2O + CO2 + dATP in the cytosol. Anaerobic Adenosine desoxribonucleotide-triphosphate reductase (EC 1.1.98.6), encoded by k141_49691_2346_4676.
- H+ + CTP + Formate → H2O + CO2 + dCTP in the cytosol. Anaerobic Cytosine desoxribonucleotide-triphosphate reductase (EC 1.1.98.6), encoded by k141_49691_2346_4676.
- H+ + GTP + Formate → H2O + CO2 + dGTP in the cytosol. Anaerobic Guanine desoxribonucleotide-triphosphate reductase (EC 1.1.98.6), encoded by k141_49691_2346_4676.
- H+ + UTP + Formate → H2O + CO2 + dUTP in the cytosol. Anaerobic Uridine desoxribonucleotide-triphosphate reductase (EC 1.1.98.6), encoded by k141_49691_2346_4676.